74426.49 (emmamglass/PATHGENN): Sulfur metabolism
Organism: Collinsella aerofaciens
4 reactions and 3 genes.
The model file names no subsystems; reactions are grouped by the subsystem or pathway that their identifiers have in BiGG, VMH, KEGG or MetaCyc, so a group may be only a fragment of its pathway.
Identifiers like abao:BEQ56_10805 are KEGG genes, often of other species, which seem to stand in for this genome's matching genes.

- H2O + 3-phosphoadenylylsulfate → Phosphate + APS in the cytosol. 3'-Phospho-5'-Adenylyl Sulfate 3'-Phosphohydrolase (EC 3.1.3.7), encoded by abao:BEQ56_10805 or caer:CSV91_02250.
- Alkanesulfonate + O2 + FMNH2 ⇌ H2O + FMN + Sulfite + RCHO in the cytosol. alkanesulfonate, reduced-FMN:oxygen oxidoreductase (EC 1.14.14.5), encoded by cfon:HZU75_16575.
- H2O + Homocysteine → NH3 + H+ + 2-Oxobutyrate + H2S in the cytosol. L-Homocysteine Hydrogen-Sulfide-Lyase (Deaminating; 2-Oxobutanoate-Forming) (EC 4.4.1.2), no gene assigned.
- 5 H2O + 8 Cytochrome c3+ + H2S2O3 ⇌ 2 Sulfate + 11 H+ + 8 Cytochrome c2+ in the cytosol. rxn40040_c, no gene assigned.